Oscillatoria-nigro-viridis (paromita98/RECONSTRUCTION-OF-GENOME-SCALE-METABOLIC-MODEL): acetate conversion to acetyl-CoA
Organism: an organism or community that the file does not name
3 reactions and 1 gene.

- ATP + CoA + Acetate -> PPi + H+ + AMP + Acetyl-CoA in the cytosol. Acetate:CoA ligase (AMP-forming) (EC 6.2.1.1), encoded by NC_019729_1_1915215_1913272.
- ATP + Acetate -> PPi + Acetyl adenylate in the cytosol. ATP:acetate adenylyltransferase (EC 6.2.1.1), encoded by NC_019729_1_1915215_1913272.
- CoA + Acetyl adenylate -> H+ + AMP + Acetyl-CoA in the cytosol. acetyl adenylate:CoA acetyltransferase (EC 6.2.1.1), encoded by NC_019729_1_1915215_1913272.